Cardiolipin Biosynthesis CL(a-13:0/i-12:0/a-13:0/i-17:0) (SMP0045286, PW046191)

Organism: Homo sapiens
Category: Disease

Summary
Cardiolipin (CL) is an important component of the inner mitochondrial membrane where it constitutes about 20% of the total lipid composition. It is essential for the optimal function of numerous enzymes that are involved in mitochondrial energy metabolism. (Wikipedia) Cardiolipin biosynthesis occurs mainly in the mitochondria, but there also exists an alternative synthesis route for CDP-diacylglycerol that takes place in the endoplasmic reticulum. This second route may supplement this pathway. All membrane-localized enzymes are coloured dark green in the image. First, dihydroxyacetone phosphate (or glycerone phosphate) from glycolysis is used by the cytosolic enzyme glycerol-3-phosphate dehydrogenase [NAD(+)] to synthesize sn-glycerol 3-phosphate. Second, the mitochondrial outer membrane enzyme glycerol-3-phosphate acyltransferase esterifies an acyl-group to the sn-1 position of sn-glycerol 3-phosphate to form 1-acyl-sn-glycerol 3-phosphate (lysophosphatidic acid or LPA). Third, the enzyme 1-acyl-sn-glycerol-3-phosphate acyltransferase converts LPA into phosphatidic acid (PA or 1,2-diacyl-sn-glycerol 3-phosphate) by esterifying an acyl-group to the sn-2 position of the glycerol backbone. PA is then transferred to the inner mitochondrial membrane to continue cardiolipin synthesis. Fourth, magnesium-dependent phosphatidate cytidylyltransferase catalyzes the conversion of PA into CDP-diacylglycerol. Fifth, CDP-diacylglycerol--glycerol-3-phosphate 3-phosphatidyltransferase synthesizes phosphatidylglycerophosphate (PGP). Sixth, phosphatidylglycerophosphatase and protein-tyrosine phosphatase dephosphorylates PGP to form phosphatidylglycerol (PG). Last, cardiolipin synthase catalyzes the synthesis of cardiolipin by transferring a phosphatidyl group from a second CDP-diacylglycerol to PG. It requires a divalent metal cation cofactor. Newly synthesized cardiolipins undergo remodeling, a process carried out by the enzyme tafazzin. A mutated tafazzin gene disrupts this post-synthetic remodeling and causes Barth syndrome (BTHS), an X-linked human disease (PMID: 16973164). BTHS patients seem to lack acyl specificity and consequently, many potential cardiolipin species can exist (PMID: 16226238).

Steps
1. NADH + Dihydroxyacetone phosphate + Hydrogen Ion => NAD + Glycerol 3-phosphate; enzyme: Glycerol-3-phosphate dehydrogenase [NAD(+)], cytoplasmic (GPD1)
2. Anteisotridecanoyl-CoA + Glycerol 3-phosphate => Coenzyme A + LPA(a-13:0/0:0); enzyme: Glycerol-3-phosphate acyltransferase 1, mitochondrial (GPAM)
3. Isododecanoyl-CoA + LPA(a-13:0/0:0) => Coenzyme A + PA(a-13:0/i-12:0); enzyme: 1-acyl-sn-glycerol-3-phosphate acyltransferase epsilon (AGPAT5)
4. PA(a-13:0/i-12:0) + Cytidine triphosphate => CDP-DG(a-13:0/i-12:0) + Pyrophosphate; enzyme: Phosphatidate cytidylyltransferase 2 (CDS2); EC 2.7.7.41
5. CDP-DG(a-13:0/i-12:0) + Glycerol 3-phosphate => Cytidine monophosphate + PGP(a-13:0/i-12:0); enzyme: CDP-diacylglycerol--glycerol-3-phosphate 3-phosphatidyltransferase, mitochondrial (PGS1); EC 2.7.8.5
6. Water + PGP(a-13:0/i-12:0) => PG(a-13:0/i-12:0) + Phosphate; enzyme: Phosphatidylglycerophosphatase and protein-tyrosine phosphatase 1 (PTPMT1)
7. CDP-DG(a-13:0/i-17:0) + PG(a-13:0/i-12:0) => Cytidine monophosphate + CL(a-13:0/i-12:0/a-13:0/i-17:0); enzyme: Cardiolipin synthase (CRLS1)

Linked pathways
Glycolysis via Dihydroxyacetone phosphate

Proteins
Phosphatidate cytidylyltransferase 2 (CDS2, O95674); Cardiolipin synthase (CRLS1, Q9UJA2); CDP-diacylglycerol--glycerol-3-phosphate 3-phosphatidyltransferase, mitochondrial (PGS1, Q32NB8); Glycerol-3-phosphate acyltransferase 1, mitochondrial (GPAM, Q9HCL2); Glycerol-3-phosphate dehydrogenase [NAD(+)], cytoplasmic (GPD1, P21695); Phosphatidylglycerophosphatase and protein-tyrosine phosphatase 1 (PTPMT1, Q8WUK0); 1-acyl-sn-glycerol-3-phosphate acyltransferase epsilon (AGPAT5, Q9NUQ2)

Metabolites
Anteisotridecanoyl-CoA; CDP-DG(a-13:0/i-12:0); CDP-DG(a-13:0/i-17:0); CL(a-13:0/i-12:0/a-13:0/i-17:0); Coenzyme A; Cytidine monophosphate; Cytidine triphosphate; Dihydroxyacetone phosphate; Glycerol 3-phosphate; Hydrogen Ion; Isododecanoyl-CoA; LPA(a-13:0/0:0); NAD; NADH; PA(a-13:0/i-12:0); PG(a-13:0/i-12:0); PGP(a-13:0/i-12:0); Phosphate; Pyrophosphate; Water

References
PMID 16678169, PMID 21173190, PMID 22409430, PMID 18238778, PMID 16460752, PMID 24549054, PMID 7772607, PMID 14702039, PMID 17974005